One subsystem of blankName (saracardoso/Metabolic_Models), a genome-scale metabolic model of Homo sapiens: 4034 reactions and 586 genes (part 14 of 20).

reaction | equation | compartment | EC | gene rule | PMID
Transport of 21-Hydroxypregnenolone, Active Transport | 21-hydroxypregnenolone [cytosol] + ATP [cytosol] + H2O [cytosol] => ADP [cytosol] + H+ [cytosol] + Pi [cytosol] + 21-hydroxypregnenolone [extracellular] | several | 3.1.1.4 | - | - Closed in the default model.
Transport of 21-Hydroxypregnenolone, Diffusion | 21-hydroxypregnenolone [cytosol] => 21-hydroxypregnenolone [extracellular] | several | 3.1.1.4 | - | - Closed in the default model.
Transport of 3- (4-Hydroxyphenyl)Lactate | 4-hydroxyphenyllactate [cytosol] + H+ [cytosol] <=> H+ [extracellular] + 4-hydroxyphenyllactate [extracellular] | several | 3.1.1.4 | - | -
Transport of 3- (3-Hydroxy-Phenyl)Propionate Hydroxy Derivative Glucuronide into Urine | 3-(3-Hydroxy-Phenyl)Propionate Hydroxy Derivative Glucuronide [cytosol] <=> 3-(3-Hydroxy-Phenyl)Propionate Hydroxy Derivative Glucuronide [extracellular] | several | 3.1.1.4 | - | 11375750
Transpot of 3-Hydroxypropionate | hydracrylate [cytosol] <=> hydracrylate [extracellular] | several | 3.1.1.4 | - | -
Transport of 3-Methoxytyramine, Diffusion | 3-methoxytyramine [cytosol] => 3-methoxytyramine [extracellular] | several | 3.1.1.4 | - | - Closed in the default model.
Transport of 3-Ureidoisobutyrate, Diffusion | 3-ureidoisobutyrate [cytosol] => 3-ureidoisobutyrate [extracellular] | several | 3.1.1.4 | - | - Closed in the default model.
Diffusion of 4-Acetamidobutanoate | 4-acetamidobutanoate [extracellular] <=> 4-acetamidobutanoate [cytosol] | several | 3.1.1.4 | - | -
Transport of 4- (Trimethylammonio)Butanoate, Sodium Symport | gamma-butyrobetaine [cytosol] + Na+ [cytosol] <=> Na+ [extracellular] + gamma-butyrobetaine [extracellular] | several | 3.1.1.4 | - | -
Transport of 4- (Trimethylammonio)Butanoate, Proton Symport | gamma-butyrobetaine [cytosol] + H+ [cytosol] => H+ [extracellular] + gamma-butyrobetaine [extracellular] | several | 3.1.1.4 | - | - Closed in the default model.
Transport of 5, 6-Dihydrouracil, Sodium Symport | 5,6-Dihydrouracil [cytosol] + Na+ [cytosol] <=> Na+ [extracellular] + 5,6-Dihydrouracil [extracellular] | several | 3.1.1.4 | - | -
Transport of 5, 6-Dihydrouracil, Diffusion | 5,6-Dihydrouracil [cytosol] => 5,6-Dihydrouracil [extracellular] | several | 3.1.1.4 | - | - Closed in the default model.
Transport of 5(S)-HPETE, Active Transport | 5(S)-HPETE [cytosol] + ATP [cytosol] + H2O [cytosol] => ADP [cytosol] + H+ [cytosol] + Pi [cytosol] + 5(S)-HPETE [extracellular] | several | 3.1.1.4 | - | 9831619, 5555776, 23104810 Closed in the default model.
Transport of 5(S)-HPETE, Diffusion | 5(S)-HPETE [cytosol] => 5(S)-HPETE [extracellular] | several | 3.1.1.4 | - | - Closed in the default model.
D-Arabitol Transport via Diffusion | D-Arabitol [extracellular] => D-Arabitol [cytosol] | several | 3.1.1.4 | - | - Closed in the default model.
D-Arabitol Transport in via Proton Symporter | H+ [extracellular] + D-Arabitol [extracellular] <=> H+ [cytosol] + D-Arabitol [cytosol] | several | 3.1.1.4 | - | -
Transport of N-Acetyl-L-Glutamate, Diffusion | N-acetyl-L-glutamate [cytosol] => N-acetyl-L-glutamate [extracellular] | several | 3.1.1.4 | - | - Closed in the default model.
Intra-Cellular Transport of Acetyl-Glycine | Acetyl-Glycine [mitochondria] <=> Acetyl-Glycine [cytosol] | several | 3.1.1.4 | - | 24816252
Extracellular Transport of Acetyl-Glycine | Acetyl-Glycine [cytosol] <=> Acetyl-Glycine [extracellular] | several | 3.1.1.4 | - | 24816252
Intracellular Transport of Acetyl-Lysine | Acetyl-L-Lysine [mitochondria] => Acetyl-L-Lysine [cytosol] | several | 3.1.1.4 | - | - Closed in the default model.
Transport of Acetyl-Lysine, Extracellular | Acetyl-L-Lysine [cytosol] => Acetyl-L-Lysine [extracellular] | several | 3.1.1.4 | - | - Closed in the default model.
Diffusion of N(2)-Acetyl-L-Ornithine | N-acetylornithine [cytosol] <=> N-acetylornithine [extracellular] | several | 3.1.1.4 | - | -
Intra-Cellular Transport of Acetyl-Threonine | Acetyl-Threonine [mitochondria] => Acetyl-Threonine [cytosol] | several | 3.1.1.4 | - | 24816252 Closed in the default model.
Extracellular Transport of Acetyl-Threonine | Acetyl-Threonine [cytosol] => Acetyl-Threonine [extracellular] | several | 3.1.1.4 | - | 24816252 Closed in the default model.
Transport of Adipic Acid, Diffusion | Adipic Acid [cytosol] <=> Adipic Acid [extracellular] | several | 3.1.1.4 | - | 20086080, 16829065, 19801636, 10446294
Secretion of 2-Hydroxyadipic Acid | 2-Hydroxyadipic Acid [cytosol] => 2-Hydroxyadipic Acid [extracellular] | several | 3.1.1.4 | - | - Closed in the default model.
Transport of Allantoin | allantoin [cytosol] <=> allantoin [extracellular] | several | 3.1.1.4 | - | -
Transport of S-Adenosyl-L-Methionine, Paracellular Transport | SAM [cytosol] <=> SAM [extracellular] | several | 3.1.1.4 | - | 15901349
Secretion of 19-Hydroxyandrost-4-Ene-3, 17-Dione | 19-Hydroxyandrost-4-Ene-3,17-Dione [cytosol] => 19-Hydroxyandrost-4-Ene-3,17-Dione [extracellular] | several | 3.1.2.2 | - | - Closed in the default model.
Transport of Biliverdin | biliverdin [cytosol] + Na+ [cytosol] => Na+ [extracellular] + biliverdin [extracellular] | several | 3.1.2.2 | - | - Closed in the default model.
(S)-2-Aminobutanoate | (S)-2-aminobutanoate [cytosol] <=> (S)-2-aminobutanoate [extracellular] | several | 3.1.2.2 | - | -
Transport of N-Acetylmethionine, Extracellular | Na+ [cytosol] + N-acetylmethionine [cytosol] => Na+ [extracellular] + N-acetylmethionine [extracellular] | several | 3.1.4.2 | SLC13A3 | 15337171, 21554324 Closed in the default model.
Transport of N-Acetylmethionine, Intracellular | N-acetylmethionine [cytosol] => N-acetylmethionine [mitochondria] | several | 3.5.1.17 | - | 15337171, 21554324 Closed in the default model.
Transport of Lithocholate, Intracellular | lithocholate [endoplasmic reticulum] => lithocholate [cytosol] | several | - | - | - Closed in the default model.
Transport of Lithocholate, Intracellular | lithocholate [peroxisome] => lithocholate [cytosol] | several | - | - | - Closed in the default model.
Transport of Deoxycholate | 3alpha,12alpha-dihydroxy-5beta-cholanate [cytosol] + ATP [cytosol] + H2O [cytosol] => ADP [cytosol] + H+ [cytosol] + Pi [cytosol] + 3alpha,12alpha-dihydroxy-5beta-cholanate [extracellular] | several | - | ABCB11 or ABCC3 or ABCC11 | - Closed in the default model.
Transport of 13(S)-HPODE, Active | 13(S)-HPODE [cytosol] + ATP [cytosol] + H2O [cytosol] => ADP [cytosol] + H+ [cytosol] + Pi [cytosol] + 13(S)-HPODE [extracellular] | several | - | - | 9831619, 5555776, 23104810
Transport of 13(S)-HPODE, Diffusion | 13(S)-HPODE [cytosol] => 13(S)-HPODE [extracellular] | several | - | - | - Closed in the default model.
Transport of 5(S)-HETE, Active Transport | 5(S)-HETE [cytosol] + ATP [cytosol] + H2O [cytosol] => ADP [cytosol] + H+ [cytosol] + Pi [cytosol] + 5(S)-HETE [extracellular] | several | - | - | 9831619, 5555776, 23104810 Closed in the default model.
Transport of 5(S)-HETE, Diffusion | 5(S)-HETE [cytosol] <=> 5(S)-HETE [extracellular] | several | - | - | -
Transport of Taurodeoxycholate | ATP [cytosol] + H2O [cytosol] + taurodeoxycholate [cytosol] => ADP [cytosol] + H+ [cytosol] + Pi [cytosol] + taurodeoxycholate [extracellular] | several | - | ABCB11 or ABCC3 or ABCC11 | - Closed in the default model.
Transport of Prostaglandin A2, Intracellular | prostaglandin A2 [mitochondria] => prostaglandin A2 [cytosol] | several | - | - | - Closed in the default model.
Transport of Lipoxin A4, Proton Symport | H+ [cytosol] + lipoxin A4 [cytosol] <=> H+ [extracellular] + lipoxin A4 [extracellular] | several | - | - | 7810593
Transport of Lipoxin B4, Proton Symport | H+ [cytosol] + lipoxin B4 [cytosol] => H+ [extracellular] + lipoxin B4 [extracellular] | several | - | - | 7810593 Closed in the default model.
Transport of Anandamide, Diffusion | anandamide [cytosol] <=> anandamide [extracellular] | several | - | - | 15979096, 15930521
Transport of 5, 6-EET, Active Transport | 5,6-EET [cytosol] + ATP [cytosol] + H2O [cytosol] => ADP [cytosol] + H+ [cytosol] + Pi [cytosol] + 5,6-EET [extracellular] | several | - | - | 9831619, 5555776, 23104810 Closed in the default model.
Transport of 5, 6-EET, Diffusion | 5,6-EET [cytosol] <=> 5,6-EET [extracellular] | several | - | - | -
Transport of 8, 9-EET, Diffusion | 8,9-EET [cytosol] <=> 8,9-EET [extracellular] | several | - | - | -
Transport of 8, 9-EET, Active Transport | 8,9-EET [cytosol] + ATP [cytosol] + H2O [cytosol] => ADP [cytosol] + H+ [cytosol] + Pi [cytosol] + 8,9-EET [extracellular] | several | - | - | 9831619, 5555776, 23104810 Closed in the default model.
Transport of 9 (10)-Epome, Active Transport | 9(10)-EpOME [cytosol] + ATP [cytosol] + H2O [cytosol] => ADP [cytosol] + H+ [cytosol] + Pi [cytosol] + 9(10)-EpOME [extracellular] | several | - | - | 9831619, 5555776, 23104810
Transport of 9 (10)-Epome, Diffusion | 9(10)-EpOME [cytosol] => 9(10)-EpOME [extracellular] | several | - | - | - Closed in the default model.
Transport of 12 (13)-Epome, FATP | 12(13)-EpOME [cytosol] + ATP [cytosol] + H2O [cytosol] => ADP [cytosol] + H+ [cytosol] + Pi [cytosol] + 12(13)-EpOME [extracellular] | several | - | - | 9831619, 5555776, 23104810
Transport of 12 (13)-Epome, Diffusion | 12(13)-EpOME [cytosol] => 12(13)-EpOME [extracellular] | several | - | - | - Closed in the default model.
Transport of 6-Oxo-Prostaglandin F1Alpha, Intracellular | 6-oxo-prostaglandin F1alpha [endoplasmic reticulum] => 6-oxo-prostaglandin F1alpha [cytosol] | several | - | - | - Closed in the default model.
Transport of 5Beta-Cholestane-3Alpha, 7Alpha, 12Alpha, 24S, 25-Pentol, Active Transport | ATP [cytosol] + H2O [cytosol] + 5beta-cholestane-3alpha,7alpha,12alpha,24s,25-pentol [cytosol] => ADP [cytosol] + H+ [cytosol] + Pi [cytosol] + 5beta-cholestane-3alpha,7alpha,12alpha,24s,25-pentol [extracellular] | several | - | ABCB11 or ABCC3 or ABCC11 | - Closed in the default model.
Active Transport of 8-Dehydrocholesterol | ATP [cytosol] + H2O [cytosol] + 8-Dehydrocholesterol [cytosol] => ADP [cytosol] + H+ [cytosol] + Pi [cytosol] + 8-Dehydrocholesterol [extracellular] | several | - | - | - Closed in the default model.
Transport of 8-Dehydrocholesterol, Diffusion | 8-Dehydrocholesterol [cytosol] => 8-Dehydrocholesterol [extracellular] | several | - | - | - Closed in the default model.
Transport of Acetyl-Alanine | N-acetyl-L-alanine [cytosol] => N-acetyl-L-alanine [extracellular] | several | - | - | - Closed in the default model.
Transport of N-Acetyl-L-Asparagine | N-acetyl-L-asparagine [cytosol] => N-acetyl-L-asparagine [extracellular] | several | - | - | - Closed in the default model.
Transport for Beta-Hydroxy-Beta-Methylbutyrate | beta-hydroxy-beta-methylbutyrate [cytosol] <=> beta-hydroxy-beta-methylbutyrate [extracellular] | several | - | - | -
Transport of 6-Trans-Leukotriene B4, Active Transport | 6-trans-LTB4 [cytosol] + ATP [cytosol] + H2O [cytosol] => ADP [cytosol] + H+ [cytosol] + Pi [cytosol] + 6-trans-LTB4 [extracellular] | several | - | - | 7966417
Transport of Cis, Cis-11, 14-Eicosadienoyl Coenzyme A, Active Transport | ATP [cytosol] + H2O [cytosol] + Cis,Cis-11,14-Eicosadienoic Acid [cytosol] => ADP [cytosol] + H+ [cytosol] + Pi [cytosol] + Cis,Cis-11,14-Eicosadienoic Acid [extracellular] | several | - | - | 24653705, 9831619, 5555776, 23104810
Transport of Cis, Cis-11, 14-Eicosadienoyl Coenzyme A, Diffusion | Cis,Cis-11,14-Eicosadienoic Acid [cytosol] => Cis,Cis-11,14-Eicosadienoic Acid [extracellular] | several | - | - | - Closed in the default model.
Transport of Androsterone Sulfate | androsterone sulfate [cytosol] <=> androsterone sulfate [extracellular] | several | - | - | 20649839, 16317684
Transport of 5, 12, 20-Trihete, Active Transport | 5,12,20-TriHETE [cytosol] + ATP [cytosol] + H2O [cytosol] => ADP [cytosol] + H+ [cytosol] + Pi [cytosol] + 5,12,20-TriHETE [extracellular] | several | - | - | 7966417 Closed in the default model.
Transport of Leukotriene B5, Active Transport | ATP [cytosol] + H2O [cytosol] + leukotriene B5 [cytosol] => ADP [cytosol] + H+ [cytosol] + Pi [cytosol] + leukotriene B5 [extracellular] | several | - | - | 7966417
Intracellular Transport of Cortisone | cortisone [endoplasmic reticulum] => cortisone [cytosol] | several | - | - | 20649839, 16317684 Closed in the default model.
Extracellular Transport of Cortisone | cortisone [cytosol] <=> cortisone [extracellular] | several | - | - | 20649839, 16317684
Transport of Dodecanedioic Acid by FATP | ATP [cytosol] + H2O [cytosol] + Dodecanedioic Acid [cytosol] => ADP [cytosol] + H+ [cytosol] + Pi [cytosol] + Dodecanedioic Acid [extracellular] | several | - | - | 24653705, 9831619, 5555776, 23104810 Closed in the default model.
Transport of Dodecanedioic Acid by Diffusion | Dodecanedioic Acid [cytosol] <=> Dodecanedioic Acid [extracellular] | several | - | - | -
Transport of N-Formimidoyl-L-Glutamate | N-formimino-L-glutamate [cytosol] => N-formimino-L-glutamate [extracellular] | several | - | - | - Closed in the default model.
Transport of Galactitol | galactitol [cytosol] <=> galactitol [extracellular] | several | - | - | -
Transport of Glycerol-2-Phosphate | 2 H+ [cytosol] + Glycerol 2-Phosphate [cytosol] => 2 H+ [extracellular] + Glycerol 2-Phosphate [extracellular] | several | - | - | - Closed in the default model.
Transport of Methylmalonate, Antiport with Phsophate | methylmalonate [cytosol] + Pi [extracellular] => Pi [cytosol] + methylmalonate [extracellular] | several | - | - | 18213522 Closed in the default model.
Transport of Hexadecanediocacid by FATP | ATP [cytosol] + H2O [cytosol] + Hexadecanediocacid [cytosol] => ADP [cytosol] + H+ [cytosol] + Pi [cytosol] + Hexadecanediocacid [extracellular] | several | - | - | 24653705, 9831619, 5555776, 23104810 Closed in the default model.
Transport of Hexadecanediocacid by Diffusion | Hexadecanediocacid [cytosol] <=> Hexadecanediocacid [extracellular] | several | - | - | 10331655, 11478366
Transport of Homogentisate | homogentisate [cytosol] <=> homogentisate [extracellular] | several | - | - | -
Transport of Homocitrulline | Homocitrulline [cytosol] <=> Homocitrulline [extracellular] | several | - | - | -
3- (3-Hydroxyphenyl)Propionate Transport via Proton Symport, Reversible into Caco 2 Cells | H+ [extracellular] + 3-(3-Hydroxy-Phenyl)Propionate [extracellular] <=> H+ [cytosol] + 3-(3-Hydroxy-Phenyl)Propionate [cytosol] | several | - | - | 15479001, 12663291, 12739169
Transport of Hexanoate, Peroxisome | hexanoyl-CoA [peroxisome] => hexanoyl-CoA [cytosol] | several | - | - | - Closed in the default model.
MAR00169 | hexanoyl-CoA [cytosol] <=> hexanoyl-CoA [mitochondria] | several | - | DBI | -
Transport of Hexanoate, Cytosol | hexanoyl-CoA [cytosol] <=> hexanoyl-CoA [extracellular] | several | - | - | -
Transport of W-Carboxy Leukotriene B4, Active Transport | 20-COOH-LTB4 [cytosol] + ATP [cytosol] + H2O [cytosol] => ADP [cytosol] + H+ [cytosol] + Pi [cytosol] + 20-COOH-LTB4 [extracellular] | several | - | - | 7966417 Closed in the default model.
Transport of W-Hydroxyl Leukotriene B4, Intracellular Transport | 20-OH-LTB4 [endoplasmic reticulum] + ATP [endoplasmic reticulum] + H2O [endoplasmic reticulum] => 20-OH-LTB4 [cytosol] + ADP [endoplasmic reticulum] + H+ [endoplasmic reticulum] + Pi [endoplasmic reticulum] | several | - | - | 7966417 Closed in the default model.
Transport of W-Hydroxyl Leukotriene B4, Active Transport | 20-OH-LTB4 [cytosol] + ATP [cytosol] + H2O [cytosol] => ADP [cytosol] + H+ [cytosol] + Pi [cytosol] + 20-OH-LTB4 [extracellular] | several | - | - | 7966417 Closed in the default model.
Transport of L-Pipecolic Acid by Sodium Symport, Extracellular | Na+ [cytosol] + L-pipecolate [cytosol] <=> Na+ [extracellular] + L-pipecolate [extracellular] | several | - | - | 7464982
Transport of L-Pipecolic Acid by Sodium Symport, Intracellular | Na+ [cytosol] + L-pipecolate [cytosol] <=> L-pipecolate [peroxisome] + Na+ [peroxisome] | several | - | - | 7464982
Transport of Lathosterol, Energy Dependant | ATP [cytosol] + H2O [cytosol] + lathosterol [cytosol] => ADP [cytosol] + H+ [cytosol] + Pi [cytosol] + lathosterol [extracellular] | several | - | - | - Closed in the default model.
Transport of Lathosterol, Diffusion | lathosterol [cytosol] <=> lathosterol [extracellular] | several | - | - | -
Transport of (R)-Mevalonate | (R)-mevalonate [cytosol] <=> (R)-mevalonate [extracellular] | several | - | - | 3643925
Transport of N- (Omega)-Hydroxyarginine, Diffusion | N-(omega)-hydroxyarginine [cytosol] => N-(omega)-hydroxyarginine [extracellular] | several | - | - | - Closed in the default model.
Transport of Phenylacetate by Diffusion | phenylacetate [cytosol] <=> phenylacetate [extracellular] | several | - | - | -
Transport of Erythro-5-Hydroxy-L-Lysinium, Diffusion | L-hydroxylysine [cytosol] <=> L-hydroxylysine [extracellular] | several | - | - | -
Transport of O-Phospho-L-Serine, Diffusion | 3-phosphoserine [cytosol] <=> 3-phosphoserine [extracellular] | several | - | - | -
Transport of L-Saccharopinate, Intracellular | saccharopine [cytosol] => saccharopine [mitochondria] | several | - | - | - Closed in the default model.
Transport of L-Saccharopinate, Extracellular | saccharopine [cytosol] => saccharopine [extracellular] | several | - | - | - Closed in the default model.
Transport of Sebacic Acid by Diffusion | Sebacicacid [cytosol] <=> Sebacicacid [extracellular] | several | - | - | 20086080, 16829065, 19801636, 10446294
Transport of Suberic Acid by Diffusion | Suberic Acid [cytosol] <=> Suberic Acid [extracellular] | several | - | - | 20086080, 16829065, 19801636, 10446294
Transport of Cis-5, 8-Tetradecadienoic Acid, Active Transport | ATP [cytosol] + H2O [cytosol] + Cia-5,8, Tetradecadienoic Acid [cytosol] => ADP [cytosol] + H+ [cytosol] + Pi [cytosol] + Cia-5,8, Tetradecadienoic Acid [extracellular] | several | - | - | 24653705, 9831619, 5555776, 23104810 Closed in the default model.
Transport of Cis-5, 8-Tetradecadienoic Acid, Diffusion | Cia-5,8, Tetradecadienoic Acid [cytosol] => Cia-5,8, Tetradecadienoic Acid [extracellular] | several | - | - | - Closed in the default model.
Transport of L-Threonate by Active Transport | ATP [cytosol] + H2O [cytosol] + threonate [cytosol] => ADP [cytosol] + H+ [cytosol] + Pi [cytosol] + threonate [extracellular] | several | - | - | 10420182 Closed in the default model.
Transport of Urocanate | urocanate [cytosol] <=> urocanate [extracellular] | several | - | - | -
Transport of W-Hydroxyl Arachidonic Acid, Intracellular | 10-HETE [endoplasmic reticulum] + ATP [endoplasmic reticulum] + H2O [endoplasmic reticulum] => 10-HETE [cytosol] + ADP [endoplasmic reticulum] + H+ [endoplasmic reticulum] + Pi [endoplasmic reticulum] | several | - | - | 24653705, 9831619, 5555776, 23104810 Closed in the default model.
Transport of Acetyl Isoleucine, Intracellular | Acetyl Isoleucine (Chemspider Id: 9964364) [mitochondria] => Acetyl Isoleucine (Chemspider Id: 9964364) [cytosol] | several | - | - | - Closed in the default model.
Transport of Acetyl Isoleucine, Extracellular | Acetyl Isoleucine (Chemspider Id: 9964364) [cytosol] => Acetyl Isoleucine (Chemspider Id: 9964364) [extracellular] | several | - | - | - Closed in the default model.
Transport of Acetyl Leucine, Intracellular | N-Acetylleucine [mitochondria] => N-Acetylleucine [cytosol] | several | - | - | - Closed in the default model.
Transport of Acetyl Leucine, Extracellular | N-Acetylleucine [cytosol] => N-Acetylleucine [extracellular] | several | - | - | - Closed in the default model.
Transport of Acetyl Homoserine, Intracellular | Acetylhomoserine [mitochondria] => Acetylhomoserine [cytosol] | several | - | - | - Closed in the default model.
Transport of Acetyl Homoserine, Extracellular | Acetylhomoserine [cytosol] => Acetylhomoserine [extracellular] | several | - | - | - Closed in the default model.
Transport of Phenylacetylglycine, Extracellular | Phenylacetylglycine_phacgly [cytosol] => Phenylacetylglycine_phacgly [extracellular] | several | - | - | - Closed in the default model.
Transport of Estriol | ATP [cytosol] + estriol [cytosol] + H2O [cytosol] => ADP [cytosol] + estriol [extracellular] + H+ [cytosol] + Pi [cytosol] | several | - | - | 19489700 Closed in the default model.
P-Cresol Uptake into the Liver | P-Cresol [extracellular] => P-Cresol [cytosol] | several | - | - | 21343587 Closed in the default model.
Transport of Trehalose, Reversible | trehalose [extracellular] => trehalose [cytosol] | several | - | - | 12065209 Closed in the default model.
Transport of 16Alpha-Hydroxyestrone | 16alpha-hydroxyestrone [cytosol] <=> 16alpha-hydroxyestrone [extracellular] | several | - | - | 24870542
Transport of Maltotetraose, Reversible | maltotetraose [extracellular] <=> maltotetraose [cytosol] | several | - | - | 24870542
Transport of 6,7-Dihydrobiopterin | dihydrobiopterin [cytosol] <=> dihydrobiopterin [extracellular] | several | - | - | 24870542
Transport of AlaArgCys, Extracellular | H+ [extracellular] + Alanyl-Arginyl-Cysteine [extracellular] => H+ [cytosol] + Alanyl-Arginyl-Cysteine [cytosol] | several | - | SLC15A1 or SLC15A2 | - Closed in the default model.
Transport of AlaArgGly, Extracellular | H+ [extracellular] + Alanyl-Arginyl-Glycine [extracellular] => H+ [cytosol] + Alanyl-Arginyl-Glycine [cytosol] | several | - | SLC15A1 or SLC15A2 | - Closed in the default model.
Transport of AlaAsnLeu, Extracellular | H+ [extracellular] + Alanyl-Asparaginyl-Leucine [extracellular] => H+ [cytosol] + Alanyl-Asparaginyl-Leucine [cytosol] | several | - | SLC15A1 or SLC15A2 | - Closed in the default model.
Transport of AlaGlyLys, Extracellular | H+ [extracellular] + Alanyl-Glycyl-Lysine [extracellular] => H+ [cytosol] + Alanyl-Glycyl-Lysine [cytosol] | several | - | SLC15A1 or SLC15A2 | - Closed in the default model.
Transport of AlaHisAla, Extracellular | H+ [extracellular] + Alanyl-Histidyl-Alanine [extracellular] => H+ [cytosol] + Alanyl-Histidyl-Alanine [cytosol] | several | - | SLC15A1 or SLC15A2 | - Closed in the default model.
Transport of AlaLysThr, Extracellular | H+ [extracellular] + Alanyl-Lysine-Threonine [extracellular] => H+ [cytosol] + Alanyl-Lysine-Threonine [cytosol] | several | - | SLC15A1 or SLC15A2 | - Closed in the default model.
Transport of ArgAlaAla, Extracellular | H+ [extracellular] + Arginyl-Alanyl-Alanine [extracellular] => H+ [cytosol] + Arginyl-Alanyl-Alanine [cytosol] | several | - | SLC15A1 or SLC15A2 | - Closed in the default model.
Transport of ArgAlaPhe, Extracellular | H+ [extracellular] + Arginyl-Alanine-Phenylalanine [extracellular] => H+ [cytosol] + Arginyl-Alanine-Phenylalanine [cytosol] | several | - | SLC15A1 or SLC15A2 | - Closed in the default model.
Transport of ArgAlaThr, Extracellular | H+ [extracellular] + Arginyl-Alanyl-Threonine [extracellular] => H+ [cytosol] + Arginyl-Alanyl-Threonine [cytosol] | several | - | SLC15A1 or SLC15A2 | - Closed in the default model.
Transport of ArgArg, Extracellular | H+ [extracellular] + Arginyl-Arginine [extracellular] => H+ [cytosol] + Arginyl-Arginine [cytosol] | several | - | SLC15A1 or SLC15A2 | - Closed in the default model.
Transport of ArgArgLys, Extracellular | H+ [extracellular] + Arginyl-Arginyl-Lysine [extracellular] => H+ [cytosol] + Arginyl-Arginyl-Lysine [cytosol] | several | - | SLC15A1 or SLC15A2 | - Closed in the default model.
Transport of ArgArgMet, Extracellular | H+ [extracellular] + Arginyl-Arginyl-Metheonine [extracellular] => H+ [cytosol] + Arginyl-Arginyl-Metheonine [cytosol] | several | - | SLC15A1 or SLC15A2 | - Closed in the default model.
Transport of ArgCysGly, Extracellular | H+ [extracellular] + Arginyl-Cystinyl-Glycine [extracellular] => H+ [cytosol] + Arginyl-Cystinyl-Glycine [cytosol] | several | - | SLC15A1 or SLC15A2 | - Closed in the default model.
Transport of ArgCysSer, Extracellular | H+ [extracellular] + Arginyl-Cystinyl-Serine [extracellular] => H+ [cytosol] + Arginyl-Cystinyl-Serine [cytosol] | several | - | SLC15A1 or SLC15A2 | - Closed in the default model.
Transport of ArgGluGlu, Extracellular | H+ [extracellular] + Arginyl-Glutamyl-Glutamate [extracellular] => H+ [cytosol] + Arginyl-Glutamyl-Glutamate [cytosol] | several | - | SLC15A1 or SLC15A2 | - Closed in the default model.
Transport of ArgGluPro, Extracellular | H+ [extracellular] + Arginyl-Glutamyl-Proline [extracellular] => H+ [cytosol] + Arginyl-Glutamyl-Proline [cytosol] | several | - | SLC15A1 or SLC15A2 | - Closed in the default model.
Transport of ArgGlyGly, Extracellular | H+ [extracellular] + Arginyl-Glycyl-Glycine [extracellular] => H+ [cytosol] + Arginyl-Glycyl-Glycine [cytosol] | several | - | SLC15A1 or SLC15A2 | - Closed in the default model.
Transport of ArgHisThr, Extracellular | H+ [extracellular] + Arginyl-Histidyl-Threonine [extracellular] => H+ [cytosol] + Arginyl-Histidyl-Threonine [cytosol] | several | - | SLC15A1 or SLC15A2 | - Closed in the default model.
Transport of ArgLeuPhe, Extracellular | H+ [extracellular] + Arginyl-Leucyl-Phenylalanine [extracellular] => H+ [cytosol] + Arginyl-Leucyl-Phenylalanine [cytosol] | several | - | SLC15A1 or SLC15A2 | - Closed in the default model.
Transport of ArgLysAsp, Extracellular | H+ [extracellular] + Arginyl-Lysyl-Aspartate [extracellular] => H+ [cytosol] + Arginyl-Lysyl-Aspartate [cytosol] | several | - | SLC15A1 or SLC15A2 | - Closed in the default model.
Transport of ArgPheArg, Extracellular | H+ [extracellular] + Arginyl-Phenylalanine-Arginine [extracellular] => H+ [cytosol] + Arginyl-Phenylalanine-Arginine [cytosol] | several | - | SLC15A1 or SLC15A2 | - Closed in the default model.
Transport of ArgProMet, Extracellular | H+ [extracellular] + Arginyl-Prolyl-Methionine [extracellular] => H+ [cytosol] + Arginyl-Prolyl-Methionine [cytosol] | several | - | SLC15A1 or SLC15A2 | - Closed in the default model.
Transport of ArgProThr, Extracellular | H+ [extracellular] + Arginyl-Prolyl-Threonine [extracellular] => H+ [cytosol] + Arginyl-Prolyl-Threonine [cytosol] | several | - | SLC15A1 or SLC15A2 | - Closed in the default model.
Transport of ArgSerSer, Extracellular | H+ [extracellular] + Arginyl-Seryl-Serine [extracellular] => H+ [cytosol] + Arginyl-Seryl-Serine [cytosol] | several | - | SLC15A1 or SLC15A2 | - Closed in the default model.
Transport of ArgtyrVal, Extracellular | H+ [extracellular] + Argtyrval [extracellular] => H+ [cytosol] + Argtyrval [cytosol] | several | - | SLC15A1 or SLC15A2 | - Closed in the default model.
Transport of ArgValCys, Extracellular | H+ [extracellular] + Arginyl-Valyl-Cysteine [extracellular] => H+ [cytosol] + Arginyl-Valyl-Cysteine [cytosol] | several | - | SLC15A1 or SLC15A2 | - Closed in the default model.
Transport of ArgValTrp, Extracellular | H+ [extracellular] + Arginyl-Valyl-Tryptophan [extracellular] => H+ [cytosol] + Arginyl-Valyl-Tryptophan [cytosol] | several | - | SLC15A1 or SLC15A2 | - Closed in the default model.
Transport of AsnAsnArg, Extracellular | H+ [extracellular] + Asparaginyl-Asparaginyl-Arginine [extracellular] => H+ [cytosol] + Asparaginyl-Asparaginyl-Arginine [cytosol] | several | - | SLC15A1 or SLC15A2 | - Closed in the default model.
Transport of AsnCysCys, Extracellular | H+ [extracellular] + Asparaginyl-Cysteinyl-Cysteine [extracellular] => H+ [cytosol] + Asparaginyl-Cysteinyl-Cysteine [cytosol] | several | - | SLC15A1 or SLC15A2 | - Closed in the default model.
Transport of AsnMetPro, Extracellular | H+ [extracellular] + Asparaginyl-Methionyl-Proline [extracellular] => H+ [cytosol] + Asparaginyl-Methionyl-Proline [cytosol] | several | - | SLC15A1 or SLC15A2 | - Closed in the default model.
Transport of AsnPheAsp, Extracellular | H+ [extracellular] + Asparaginyl-Phenylalanyl-Aspartate [extracellular] => H+ [cytosol] + Asparaginyl-Phenylalanyl-Aspartate [cytosol] | several | - | SLC15A1 or SLC15A2 | - Closed in the default model.
Transport of AsnPheCys, Extracellular | H+ [extracellular] + Asparaginyl-Phenylalanyl-Cysteine [extracellular] => H+ [cytosol] + Asparaginyl-Phenylalanyl-Cysteine [cytosol] | several | - | SLC15A1 or SLC15A2 | - Closed in the default model.
Transport of AsntyrGly, Extracellular | H+ [extracellular] + Asparaginyl-Tyrosyl-Glycine [extracellular] => H+ [cytosol] + Asparaginyl-Tyrosyl-Glycine [cytosol] | several | - | SLC15A1 or SLC15A2 | - Closed in the default model.
Transport of AsntyrPhe, Extracellular | H+ [extracellular] + Asparaginyl-Tyrosyl-Phenylalanine [extracellular] => H+ [cytosol] + Asparaginyl-Tyrosyl-Phenylalanine [cytosol] | several | - | SLC15A1 or SLC15A2 | - Closed in the default model.
Transport of AsntyrThr, Extracellular | H+ [extracellular] + Asparaginyl-Tyrosyl-Threonine [extracellular] => H+ [cytosol] + Asparaginyl-Tyrosyl-Threonine [cytosol] | several | - | SLC15A1 or SLC15A2 | - Closed in the default model.
Transport of AspAlaArg, Extracellular | H+ [extracellular] + Asparaginyl-Alanyl-Arginine [extracellular] => H+ [cytosol] + Asparaginyl-Alanyl-Arginine [cytosol] | several | - | SLC15A1 or SLC15A2 | - Closed in the default model.
Transport of AspAsnGlu, Extracellular | H+ [extracellular] + Aspartyl-Asparaginyl-Glutamate [extracellular] => H+ [cytosol] + Aspartyl-Asparaginyl-Glutamate [cytosol] | several | - | SLC15A1 or SLC15A2 | - Closed in the default model.
Transport of AspGlu, Extracellular | H+ [extracellular] + Aspartyl-Glutamate [extracellular] => H+ [cytosol] + Aspartyl-Glutamate [cytosol] | several | - | SLC15A1 or SLC15A2 | - Closed in the default model.
Transport of AspGluPro, Extracellular | H+ [extracellular] + Aspartyl-Glutamyl-Proline [extracellular] => H+ [cytosol] + Aspartyl-Glutamyl-Proline [cytosol] | several | - | SLC15A1 or SLC15A2 | - Closed in the default model.
Transport of AspGluTrp, Extracellular | H+ [extracellular] + Aspartyl-Glutamyl-Tryptophan [extracellular] => H+ [cytosol] + Aspartyl-Glutamyl-Tryptophan [cytosol] | several | - | SLC15A1 or SLC15A2 | - Closed in the default model.
Transport of AspHisCys, Extracellular | H+ [extracellular] + Aspartyl-Histidyl-Cysteine [extracellular] => H+ [cytosol] + Aspartyl-Histidyl-Cysteine [cytosol] | several | - | SLC15A1 or SLC15A2 | - Closed in the default model.
Transport of AspHisPro, Extracellular | H+ [extracellular] + Aspartyl-Histidyl-Proline [extracellular] => H+ [cytosol] + Aspartyl-Histidyl-Proline [cytosol] | several | - | SLC15A1 or SLC15A2 | - Closed in the default model.
Transport of AspLysGlu, Extracellular | H+ [extracellular] + Aspartyl-Lysyl-Glutamate [extracellular] => H+ [cytosol] + Aspartyl-Lysyl-Glutamate [cytosol] | several | - | SLC15A1 or SLC15A2 | - Closed in the default model.
Transport of AspLysHis, Extracellular | H+ [extracellular] + Aspartyl-Lysyl-Histidine [extracellular] => H+ [cytosol] + Aspartyl-Lysyl-Histidine [cytosol] | several | - | SLC15A1 or SLC15A2 | - Closed in the default model.
Transport of AspMetAsp, Extracellular | H+ [extracellular] + Aspartyl-Methionyl-Aspartate [extracellular] => H+ [cytosol] + Aspartyl-Methionyl-Aspartate [cytosol] | several | - | SLC15A1 or SLC15A2 | - Closed in the default model.
Transport of AspProLys, Extracellular | H+ [extracellular] + Aspartyl-Prolyl-Lysine [extracellular] => H+ [cytosol] + Aspartyl-Prolyl-Lysine [cytosol] | several | - | SLC15A1 or SLC15A2 | - Closed in the default model.
Transport of AspValAsn, Extracellular | H+ [extracellular] + Aspartyl-Valyl-Asparagine [extracellular] => H+ [cytosol] + Aspartyl-Valyl-Asparagine [cytosol] | several | - | SLC15A1 or SLC15A2 | - Closed in the default model.
Transport of CysAsnMet, Extracellular | H+ [extracellular] + Cystyl-Asparaginyl-Methionine [extracellular] => H+ [cytosol] + Cystyl-Asparaginyl-Methionine [cytosol] | several | - | SLC15A1 or SLC15A2 | - Closed in the default model.
Transport of CysAspPhe, Extracellular | H+ [extracellular] + Cystyl-Aspartyl-Phenylalanine [extracellular] => H+ [cytosol] + Cystyl-Aspartyl-Phenylalanine [cytosol] | several | - | SLC15A1 or SLC15A2 | - Closed in the default model.
Transport of CysCys, Extracellular | H+ [extracellular] + Cystyl-Cysteine [extracellular] => H+ [cytosol] + Cystyl-Cysteine [cytosol] | several | - | SLC15A1 or SLC15A2 | - Closed in the default model.
Transport of CysGlnMet, Extracellular | H+ [extracellular] + Cystyl-Glutaminyl-Methionine [extracellular] => H+ [cytosol] + Cystyl-Glutaminyl-Methionine [cytosol] | several | - | SLC15A1 or SLC15A2 | - Closed in the default model.
Transport of CysGluHis, Extracellular | H+ [extracellular] + Cystyl-Glutamyl-Histidine [extracellular] => H+ [cytosol] + Cystyl-Glutamyl-Histidine [cytosol] | several | - | SLC15A1 or SLC15A2 | - Closed in the default model.
Transport of CysGluTrp, Extracellular | H+ [extracellular] + Cystyl-Glutamyl-Tryptophan [extracellular] => H+ [cytosol] + Cystyl-Glutamyl-Tryptophan [cytosol] | several | - | SLC15A1 or SLC15A2 | - Closed in the default model.
Transport of CysLeuThr, Extracellular | H+ [extracellular] + Cystyl-Leucyl-Threonine [extracellular] => H+ [cytosol] + Cystyl-Leucyl-Threonine [cytosol] | several | - | SLC15A1 or SLC15A2 | - Closed in the default model.
Transport of CysSerMet, Extracellular | H+ [extracellular] + Cystyl-Seryl-Methionine [extracellular] => H+ [cytosol] + Cystyl-Seryl-Methionine [cytosol] | several | - | SLC15A1 or SLC15A2 | - Closed in the default model.
Transport of CystyrAsn, Extracellular | H+ [extracellular] + Cystyl-Tyrosyl-Asparagine [extracellular] => H+ [cytosol] + Cystyl-Tyrosyl-Asparagine [cytosol] | several | - | SLC15A1 or SLC15A2 | - Closed in the default model.
Transport of GlnAsnGln, Extracellular | H+ [extracellular] + Glutaminyl-Asparaginyl-Glutamine [extracellular] => H+ [cytosol] + Glutaminyl-Asparaginyl-Glutamine [cytosol] | several | - | SLC15A1 or SLC15A2 | - Closed in the default model.
Transport of GlnHisHis, Extracellular | H+ [extracellular] + Glutaminyl-Histidyl-Histidine [extracellular] => H+ [cytosol] + Glutaminyl-Histidyl-Histidine [cytosol] | several | - | SLC15A1 or SLC15A2 | - Closed in the default model.
Transport of GlnHisLys, Extracellular | H+ [extracellular] + Glutaminyl-Histidyl-Lysine [extracellular] => H+ [cytosol] + Glutaminyl-Histidyl-Lysine [cytosol] | several | - | SLC15A1 or SLC15A2 | - Closed in the default model.
Transport of GlnLysLys, Extracellular | H+ [extracellular] + Glutaminyl-Lysyl-Lysine [extracellular] => H+ [cytosol] + Glutaminyl-Lysyl-Lysine [cytosol] | several | - | SLC15A1 or SLC15A2 | - Closed in the default model.
Transport of GlnLysTrp, Extracellular | H+ [extracellular] + Glutaminyl-Lysyl-Tryptophan [extracellular] => H+ [cytosol] + Glutaminyl-Lysyl-Tryptophan [cytosol] | several | - | SLC15A1 or SLC15A2 | - Closed in the default model.
Transport of GlnProGlu, Extracellular | H+ [extracellular] + Glutaminyl-Prolyl-Glutamate [extracellular] => H+ [cytosol] + Glutaminyl-Prolyl-Glutamate [cytosol] | several | - | SLC15A1 or SLC15A2 | - Closed in the default model.
Transport of GlnTrpGlu, Extracellular | H+ [extracellular] + Glutaminyl-Tryptophanyl-Glutamate [extracellular] => H+ [cytosol] + Glutaminyl-Tryptophanyl-Glutamate [cytosol] | several | - | SLC15A1 or SLC15A2 | - Closed in the default model.
Transport of GlntyrLeu, Extracellular | H+ [extracellular] + Glutaminyl-Tyrosyl-Leucine [extracellular] => H+ [cytosol] + Glutaminyl-Tyrosyl-Leucine [cytosol] | several | - | SLC15A1 or SLC15A2 | - Closed in the default model.
Transport of GluArgLeu, Extracellular | H+ [extracellular] + Glutaminyl-Arginyl-Leucine [extracellular] => H+ [cytosol] + Glutaminyl-Arginyl-Leucine [cytosol] | several | - | SLC15A1 or SLC15A2 | - Closed in the default model.
Transport of GluAsnLeu, Extracellular | H+ [extracellular] + Glutaminyl-Asparaginyl-Leucine [extracellular] => H+ [cytosol] + Glutaminyl-Asparaginyl-Leucine [cytosol] | several | - | SLC15A1 or SLC15A2 | - Closed in the default model.
Transport of GluGlu, Extracellular | H+ [extracellular] + Glutamyl-Glutamate [extracellular] => H+ [cytosol] + Glutamyl-Glutamate [cytosol] | several | - | SLC15A1 or SLC15A2 | - Closed in the default model.
Transport of GluIleLys, Extracellular | H+ [extracellular] + Glutamyl-Isoleucyl-Lysine [extracellular] => H+ [cytosol] + Glutamyl-Isoleucyl-Lysine [cytosol] | several | - | SLC15A1 or SLC15A2 | - Closed in the default model.
Transport of GluLeu, Extracellular | H+ [extracellular] + Glutamyl-Leucine [extracellular] => H+ [cytosol] + Glutamyl-Leucine [cytosol] | several | - | SLC15A1 or SLC15A2 | - Closed in the default model.
Transport of GluMet, Extracellular | H+ [extracellular] + Glutamyl-Methionine [extracellular] => H+ [cytosol] + Glutamyl-Methionine [cytosol] | several | - | SLC15A1 or SLC15A2 | - Closed in the default model.
Transport of GluMetHis, Extracellular | H+ [extracellular] + Glutamyl-Methioninyl-Histidine [extracellular] => H+ [cytosol] + Glutamyl-Methioninyl-Histidine [cytosol] | several | - | SLC15A1 or SLC15A2 | - Closed in the default model.
Transport of GluThr, Extracellular | H+ [extracellular] + Glutamyl-Threonine [extracellular] => H+ [cytosol] + Glutamyl-Threonine [cytosol] | several | - | SLC15A1 or SLC15A2 | - Closed in the default model.
Transport of GluThrLys, Extracellular | H+ [extracellular] + Glutamyl-Threonyl-Lysine [extracellular] => H+ [cytosol] + Glutamyl-Threonyl-Lysine [cytosol] | several | - | SLC15A1 or SLC15A2 | - Closed in the default model.
Transport of GluTrpAla, Extracellular | H+ [extracellular] + Glutamyl-Tryptophanyl-Alanine [extracellular] => H+ [cytosol] + Glutamyl-Tryptophanyl-Alanine [cytosol] | several | - | SLC15A1 or SLC15A2 | - Closed in the default model.
Transport of GlyHisAsn, Extracellular | H+ [extracellular] + Glycyl-Histidyl-Asparagine [extracellular] => H+ [cytosol] + Glycyl-Histidyl-Asparagine [cytosol] | several | - | SLC15A1 or SLC15A2 | - Closed in the default model.

Subsystem: Transport reactions